Aromatic Acid Breakdown in Citrobacter freundii CFNIH1
Subsystem of EMBL GEMs Citrobacter freundii CFNIH1, a genome-scale metabolic model of Citrobacter freundii CFNIH1. It holds 3 reactions and 9 genes.
The model file names no subsystems; reactions are grouped by the subsystem or pathway that their identifiers have in BiGG, VMH, KEGG or MetaCyc, so a group may be only a fragment of its pathway.

- H+ [periplasm] + 3 Hydroxyphenylacetic acid [periplasm] → H+ [cytosol] + 3 Hydroxyphenylacetic acid [cytosol]. HPA permease, encoded by WP_038641911.1.
- H+ + NADH + O2 + 3 Hydroxyphenylacetic acid → H2O + NAD+ + 3-4-Dihydroxyphenylacetate in the cytosol. HPA monooxygenase (EC 1.14.14.9), encoded by WP_038641913.1 and WP_038641915.1.
- Phenylacetic acid [extracellular space] ⇌ Phenylacetic acid [periplasm]. Phenylacetic acid transport via outer membrane porin, encoded by WP_038637692.1 or WP_038638141.1 or WP_038640423.1 or WP_038640818.1 or WP_038641176.1 or WP_038642212.1.